beta-Alanine metabolism in Streptococcus pneumoniae serotype 2 (strain D39 / NCTC 7466)
Subsystem of Path2Models BMID000000140491, a genome-scale metabolic model of Streptococcus pneumoniae serotype 2 (strain D39 / NCTC 7466). It holds 1 reaction and 1 gene.
The model assigns no subsystems; reactions are grouped by the KEGG pathway of their KEGG reaction, so a group may be only a fragment of its pathway. Arrows are two-way because the pipeline did not curate directions.

1. S-adenosylmethioninamine:spermidine 3-aminopropyltransferase (MNXR4895_i), EC 2.5.1.16, 2.5.1.22
   H(+) + 5'-S-methyl-5'-thioadenosine + spermine(4+) ⇌ spermidine(3+) + S-adenosylmethioninaminium  (intracellular)
   Genes: SPD_0811